Pathway: Valine, leucine and isoleucine degradation - Brachyspira pilosicoli B2904
KEGG pathway bpj00280
Organism: Brachyspira pilosicoli B2904 (Prokaryotes > Bacteria > Spirochaetota > Brachyspira)
Genes are placed on KEGG's reference pathway by orthology. The organism may not use every step.
Class: Metabolism > Amino acid metabolism

## Reactions
- L-Leucine <=> 4-Methyl-2-oxopentanoate. L-Leucine + H2O + NAD+ <=> 4-Methyl-2-oxopentanoate + Ammonia + NADH + H+ (R01088, EC 1.4.1.9). Catalysed by leucine dehydrogenase: B2904_orf2247.
- (S)-2-Methylbutanoyl-CoA => 2-Methylbut-2-enoyl-CoA. (S)-2-Methylbutanoyl-CoA + Acceptor <=> 2-Methylbut-2-enoyl-CoA + Reduced acceptor (R03172, EC 1.3.8.1). Catalysed by butyryl-CoA dehydrogenase: B2904_orf307.
- Acetyl-CoA <=> Acetoacetyl-CoA. 2 Acetyl-CoA <=> CoA + Acetoacetyl-CoA (R00238, EC 2.3.1.9). Catalysed by acetyl-CoA C-acetyltransferase: B2904_orf2086, B2904_orf2432.
- 2-Methylpropanoyl-CoA => 2-Methylprop-2-enoyl-CoA. 2-Methylpropanoyl-CoA + Acceptor <=> 2-Methylprop-2-enoyl-CoA + Reduced acceptor (R02661, EC 1.3.8.1). Catalysed by butyryl-CoA dehydrogenase: B2904_orf307.
- (S)-Methylmalonate semialdehyde => Methylmalonate. (S)-Methylmalonate semialdehyde + NAD+ + H2O <=> Methylmalonate + NADH + H+ (R03869, EC 1.2.1.3). Catalysed by aldehyde dehydrogenase (NAD+): ywdH (B2904_orf1130).
- L-Valine <=> 3-Methyl-2-oxobutanoic acid. L-Valine + H2O + NAD+ <=> 3-Methyl-2-oxobutanoic acid + Ammonia + NADH + H+ (R01434, EC 1.4.1.9). Catalysed by leucine dehydrogenase: B2904_orf2247.
